One subsystem of AGORA2 Enterococcus faecalis ERV31, a genome-scale metabolic model of Enterococcus faecalis ERV31, version 2.01: 26 reactions and 33 genes.

reaction | equation | compartment | EC | gene rule | PMID
5-dehydro-D-gluconate reductase | 5-Dehydro-D-gluconate + proton + Nicotinamide adenine dinucleotide phosphate - reduced <-> D-gluconate + Nicotinamide adenine dinucleotide phosphate | cytosol | 1.1.1.69 | WP_002355302.1 or WP_002359838.1 | -
gluconokinase | ATP + D-gluconate -> 6-Phospho-D-gluconate + ADP + proton | cytosol | 2.7.1.12 | HMPREF1332_RS07920 or HMPREF1332_RS07920 | -
6-phosphogluconate dehydratase | 6-Phospho-D-gluconate -> 2-Dehydro-3-deoxy-D-gluconate 6-phosphate + Water | cytosol | 4.2.1.12 | - | -
2-dehydro-3-deoxy-phosphogluconate aldolase | 2-Dehydro-3-deoxy-D-gluconate 6-phosphate -> Glyceraldehyde 3-phosphate + Pyruvate | cytosol | 4.1.2.14 | - | -
2-Deoxy-D-ribose-5-phosphate acetaldehyde-lyase | 2-deoxy-D-ribose 5-phosphate(2-) <-> Acetaldehyde + Glyceraldehyde 3-phosphate | cytosol | 4.1.2.4 | HMPREF1332_RS11745 | -
Transketolase | alpha-D-Ribose 5-phosphate + D-xylulose 5-phosphate(2-) <-> Glyceraldehyde 3-phosphate + Sedoheptulose 7-phosphate | cytosol | 2.2.1.1 | 1134789.3.1135_42.peg | -
Transketolase | D-Erythrose 4-phosphate + D-xylulose 5-phosphate(2-) <-> D-Fructose 6-phosphate + Glyceraldehyde 3-phosphate | cytosol | 2.2.1.1 | 1134789.3.1135_42.peg | -
ATPSedoheptulose 7-phosphate 1-phosphotransferase | ATP + Sedoheptulose 7-phosphate -> ADP + proton + Sedoheptulose 1,7-bisphosphate | cytosol | 2.7.1.11 | HMPREF1332_RS04650 or HMPREF1332_RS04575 | -
Sedoheptulose 1,7-bisphosphate D-glyceraldehyde-3-phosphate-lyase | Sedoheptulose 1,7-bisphosphate <-> Dihydroxyacetone phosphate + D-Erythrose 4-phosphate | cytosol | 4.1.2.13 | HMPREF1332_RS14755 | -
Phosphogluconate Dehydrogenase | 6-Phospho-D-gluconate + Nicotinamide adenine dinucleotide phosphate -> Carbon dioxide + Nicotinamide adenine dinucleotide phosphate - reduced + D-ribulose 5-phosphate(2-) | cytosol | 1.1.1.351, 1.1.1.44 | 1134789.3.1465_18.peg or 1134789.3.888_18.peg | -
Ribulose 5-Phosphate 3-Epimerase | D-ribulose 5-phosphate(2-) <-> D-xylulose 5-phosphate(2-) | cytosol | 5.1.3.1 | (WP_002354925.1 or HMPREF1332_RS07430) or (WP_002356893.1 or HMPREF1332_RS10135) | -
Ribose-5-Phosphate Isomerase | alpha-D-Ribose 5-phosphate <-> D-ribulose 5-phosphate(2-) | cytosol | 5.3.1.6 | 1134789.3.2300_39.peg | -
Deoxyribokinase | ATP + 2-deoxy-D-ribose -> 2-deoxy-D-ribose 5-phosphate(2-) + ADP + proton | cytosol | 2.7.1.15 | HMPREF1332_RS00630 or WP_002355101.1 | -
2-Deoxy-D-Ribose 1-Phosphate 1, 5-Phosphomutase Ec:5.4.2.7 | 2-Deoxy-D-ribose 1-phosphate <-> 2-deoxy-D-ribose 5-phosphate(2-) | cytosol | 5.4.2.7 | WP_002356179.1 or HMPREF1332_RS11780 | -
beta-D-Glucose-6-phosphateNADP+ 1-oxoreductase | beta-D-glucose 6-phosphate + Nicotinamide adenine dinucleotide phosphate <-> 6-phospho-D-glucono-1,5-lactone + proton + Nicotinamide adenine dinucleotide phosphate - reduced | cytosol | 1.1.1.49 | 1134789.3.933_46.peg | -
6-Phosphogluconolactonase | 6-phospho-D-glucono-1,5-lactone + Water -> 6-Phospho-D-gluconate + proton | cytosol | 3.1.1.31 | 1134789.3.1831_32.peg | -
glucose 6-phosphate dehydrogenase | D-Glucose 6-phosphate + Nicotinamide adenine dinucleotide phosphate -> 6-phospho-D-glucono-1,5-lactone + proton + Nicotinamide adenine dinucleotide phosphate - reduced | cytosol | - | 1134789.3.933_46.peg | -
Glucose dehydrogenase (ubiquinone-8 as acceptor) | D-glucose [extracellular space] + Water [extracellular space] + Ubiquinone-8 [cytosol] -> D-gluconate [extracellular space] + proton [extracellular space] + Ubiquinol-8 [cytosol] | several | - | - | -
beta-D-Glucose:NAD+ 1-oxoreductase | beta D-glucose + Nicotinamide adenine dinucleotide <-> Gluconolactone + proton + Nicotinamide adenine dinucleotide - reduced | cytosol | 1.1.1.47 | 1134789.3.2174_16.peg | -
beta-D-Glucose:NADP+ 1-oxoreductase | beta D-glucose + Nicotinamide adenine dinucleotide phosphate <-> Gluconolactone + proton + Nicotinamide adenine dinucleotide phosphate - reduced | cytosol | 1.1.1.47 | 1134789.3.2174_16.peg | -
ATP:Sedoheptulose 1-Phosphotransferase | Sedoheptulose + ATP <-> Sedoheptulose 1-phosphate + ADP + proton | cytosol | 2.7.1.3 | HMPREF1332_RS11715 | -
Phosphopentomutase | alpha-D-Ribose 1-phosphate <-> alpha-D-Ribose 5-phosphate | cytosol | 5.4.2.-, 5.4.2.2, 5.4.2.7 | (HMPREF1332_RS11780 or WP_002356179.1) or (HMPREF1332_RS07615 or HMPREF1332_RS05110 or WP_002355844.1 or WP_002383215.1) | -
Phosphoribosylpyrophosphate Synthetase | ATP + alpha-D-Ribose 5-phosphate <-> AMP + proton + 5-Phospho-alpha-D-ribose 1-diphosphate | cytosol | 2.7.6.1 | HMPREF1332_RS09850 or HMPREF1332_RS07625 or WP_002381060.1 | -
Ribokinase | ATP + D-ribose -> ADP + proton + alpha-D-Ribose 5-phosphate | cytosol | 2.7.1.15 | WP_002355101.1 or HMPREF1332_RS00630 | -
D-Ribulokinase | ATP + D-ribulose -> ADP + proton + D-ribulose 5-phosphate(2-) | cytosol | 2.7.1.47 | WP_002382486.1 or HMPREF1332_RS00060 | -
Xylulokinase | ATP + D-xylulose -> ADP + proton + D-xylulose 5-phosphate(2-) | cytosol | 2.7.1.17 | HMPREF1332_RS13520 | -

Subsystem: Pentose phosphate pathway